Steroid degradation in Mycobacterium indicus pranii MTCC 9506
Subsystem of Path2Models BMID000000142069, a genome-scale metabolic model of Mycobacterium indicus pranii MTCC 9506. It holds 9 reactions and 14 genes.
The model assigns no subsystems; reactions are grouped by the KEGG pathway of their KEGG reaction, so a group may be only a fragment of its pathway. Arrows are two-way because the pipeline did not curate directions.

reaction | equation | compartment | EC | gene rule | PMID
MNXR56775_i: 3,4-Dihydroxy-9,10-secoandrosta-1,3,5(10)-triene-9,17-dione:oxygen 4,5-oxidoreductase (decyclizing) | H(+) + 3-Hydroxy-5,9,17-trioxo-4,5:9,10-disecoandrosta-1(10),2-dien-4-oate <=> 3,4-dihydroxy-9,10-secoandrosta-1,3,5(10)-triene-9,17-dione + dioxygen | intracellular | 1.13.11.25 | MIP_00943 | -
MNXR61233_i: 3-hydroxy-9,10-secoandrosta-1,3,5(10)-triene-9,17-dione,FMNH2:oxygen oxidoreductase | H(+) + H2O + 3,4-dihydroxy-9,10-secoandrosta-1,3,5(10)-triene-9,17-dione + flavin mononucleotide <=> FMNH2 + dioxygen + 3-hydroxy-9,10-secoandrosta-1,3,5(10)-triene-9,17-dione | intracellular | 1.14.14.12 | MIP_00940 or MIP_00945 | -
MNXR6103_i: Cholesterol:oxygen oxidoreductase | cholesterol + dioxygen <=> hydrogen peroxide + cholest-4-en-3-one | intracellular | 1.1.3.6 | MIP_06364 | -
MNXR19061_i: cholest-4-en-3-one,NADH:oxygen oxidoreductase (26-hydroxylating) | H2O + 3-oxocholest-4-en-26-ol + NAD(+) <=> H(+) + NADH(2-) + dioxygen + cholest-4-en-3-one | intracellular | 1.14.13.141 | MIP_00975 or MIP_04041 or MIP_01006 | -
MNXR19104_i: cholesterol:NAD+ 3-oxidoreductase | H(+) + NADH(2-) + cholest-4-en-3-one <=> cholesterol + NAD(+) | intracellular | 1.1.1.145, 5.3.3.1 | MIP_01824 | -
MNXR19062_i: androsta-1,4-diene-3,17-dione,NADH:oxygen oxidoreductase (9alpha-hydroxylating) | H2O + 9alpha-hydroxyandrosta-1,4-diene-3,17-dione + NAD(+) <=> H(+) + NADH(2-) + androsta-1,4-diene-3,17-dione + dioxygen | intracellular | 1.14.13.142 | MIP_00939 or MIP_00998 or MIP_03683 | -
MNXR58216_i: androstenedione:acceptor Delta1-oxidoreductase | androstenedione + an oxidized electron acceptor <=> AH2 + androsta-1,4-diene-3,17-dione | intracellular | 1.3.99.4 | MIP_00988 | -
MNXR59290_i: 3-Oxo-5alpha-steroid:(acceptor) delta4-oxidoreductase | 5alpha-androstane-3,17-dione + an oxidized electron acceptor <=> androstenedione + AH2 | intracellular | 1.3.99.5 | MIP_03716 | -
MNXR61251_i: 4,5:9,10-diseco-3-hydroxy-5,9,17-trioxoandrosta-1(10),2-diene-4-oate hydrolase ( (2Z,4Z)-2-hydroxyhexa-2,4-dienoate-forming) | H2O + 3-Hydroxy-5,9,17-trioxo-4,5:9,10-disecoandrosta-1(10),2-dien-4-oate <=> H(+) + 2-Hydroxy-cis-hex-2,4-dienoate + 9,17-dioxo-1,2,3,4,10,19-hexanorandrostan-5-oate | intracellular | 3.7.1.17 | MIP_00941 | -

Genes: MIP_06364, MIP_00975, MIP_04041, MIP_01006, MIP_00940, MIP_00945, MIP_00943, MIP_00941, MIP_01824, MIP_00988, MIP_00939, MIP_00998, MIP_03683, MIP_03716